Alanine, aspartate and glutamate metabolism in Chlamydia psittaci WS/RT/E30
Subsystem of Path2Models BMID000000142409, a genome-scale metabolic model of Chlamydia psittaci WS/RT/E30. It holds 1 reaction and 1 gene.
The model assigns no subsystems; reactions are grouped by the KEGG pathway of their KEGG reaction, so a group may be only a fragment of its pathway. Arrows are two-way because the pipeline did not curate directions.

reaction | equation | compartment | EC | gene rule | PMID
MNXR37162_i: L-glutamine:D-fructose-6-phosphate isomerase (deaminating) | L-glutamine zwitterion + beta-D-fructofuranose 6-phosphate(2-) ⇌ 2-ammonio-2-deoxy-D-glucopyranose 6-phosphate(1-) + L-glutamate | intracellular | 2.6.1.16 | B601_0842 | -